One subsystem of Model Exported from COBRA Toolbox (hongzhonglu/yeast_GEM_multi_omics_analysis), a genome-scale metabolic model of Saccharomyces cerevisiae S288C: 9 reactions and 7 genes.

reaction | equation | compartment | EC | gene rule | PMID
aldehyde dehydrogenase (tryptophol, NAD) | H+ + indol-3-ylacetaldehyde + NADH -> NAD + tryptophol | cytoplasm | - | ADH5 [YBR145W] or SFA1 [YDL168W] or ADH1 [YOL086C] | -
aldehyde dehydrogenase (tryptophol, NAD) | H+ + indol-3-ylacetaldehyde + NADH -> NAD + tryptophol | cytoplasm | - | ADH4 [YGL256W] or ADH3 [YMR083W] | -
tyrosine transaminase | 3-(4-hydroxyphenyl)pyruvate + L-glutamate <-> 2-oxoglutarate + L-tyrosine | cytoplasm | - | ARO8 [YGL202W] | -
tyrosine transaminase | 3-(4-hydroxyphenyl)pyruvate + L-glutamate -> 2-oxoglutarate + L-tyrosine | cytoplasm | - | AAT2 [YLR027C] | -
acid phosphatase / phosphotransferase | H2O + O(4)-phospho-L-tyrosine -> L-tyrosine + phosphate | cytoplasm | - | - | -
4-Hydroxyphenylpyruvate:oxygen oxidoreductase (hydroxylating,decarboxylating) | 3-(4-hydroxyphenyl)pyruvate + oxygen -> carbon dioxide + homogentisate | cytoplasm | - | - | -
Homogentisate:oxygen 1,2-oxidoreductase (decyclizing) | oxygen + homogentisate -> H+ + 4-maleylacetoacetate | cytoplasm | - | - | -
4-Maleylacetoacetate cis-trans-isomerase | 4-maleylacetoacetate -> 4-fumarylacetoacetate | cytoplasm | - | - | -
4-fumarylacetoacetate fumarylhydrolase | H2O + 4-fumarylacetoacetate -> fumarate + H+ + acetoacetate | cytoplasm | - | - | -

Genes: ADH5, SFA1, ADH1, ADH4, ADH3, ARO8, AAT2

Subsystem: Tyrosine metabolism